A KEGG organism pathway
Organism: Buchnera aphidicola TLW03 (Acyrthosiphon pisum) (Prokaryotes > Bacteria > Enterobacteria > Buchnera)
Derived from the reference map by orthology, which does not show that the pathway is active here.

[Genes]
- CWQ_00360: flagellar hook-basal body complex protein FliE [K02408]
- fliF (CWQ_00365): flagellar MS-ring protein [K02409]
- CWQ_00370: flagellar motor switch protein FliG [K02410]
- CWQ_00375: flagellar assembly protein FliH [K02411]
- CWQ_00380: flagellum-specific ATP synthase [K02412; EC 7.4.2.8]
- CWQ_00385: flagellar FliJ protein [K02413]
- CWQ_00395: flagellar hook-length control protein [K02414]
- CWQ_00400: flagellar motor switch protein FliM [K02416]
- CWQ_00405: flagellar motor switch protein FliN [K02417]
- CWQ_00410: putative bifunctional flagellar biosynthesis protein FliO/FliP [K02419]
- CWQ_00415: flagellar biosynthetic protein FliQ [K02420]
- CWQ_00420: flagellar biosynthetic protein FliR [K02421]
- flhA (CWQ_01305): flagellar biosynthesis protein FlhA [K02400]
- flhB (CWQ_01300): flagellar biosynthesis protein FlhB [K02401]
- CWQ_01800: flagellar basal-body rod protein FlgB [K02387]
- CWQ_01805: flagellar basal-body rod protein FlgC [K02388]
- CWQ_01810: basal-body rod modification protein FlgD [K02389]
- CWQ_01815: flagellar hook protein FlgE [K02390]
- flgF (CWQ_01820): flagellar basal body rod protein FlgF [K02391]
- flgG (CWQ_01825): flagellar basal body rod protein FlgG [K02392]
- flgH (CWQ_01830): flagellar basal body L-ring protein [K02393]
- flgI (CWQ_01835): flagellar basal body P-ring protein [K02394]
- CWQ_01840: flagellar protein FlgJ [K02395]
- CWQ_01845: flagellar hook-associated protein 1 [K02396]
- CWQ_01780: flagella synthesis protein FlgN [K02399]
- CWQ_00275: RNA polymerase sigma factor RpoD [K03086]

The pathway described above: Flagellar assembly - Buchnera aphidicola TLW03 (Acyrthosiphon pisum)
KEGG pathway bup02040
Class: Cellular Processes > Cell motility
